One subsystem of AGORA2 Escherichia coli P0305260 4, a genome-scale metabolic model of Escherichia coli P0305260 4, version 2.01: 20 reactions and 21 genes.

1. Methyltransferase, EC 2.1.1.-
   5 Methyltetrahydropteroyltri L glutamate + S-Adenosyl-L-homocysteine + H+ <=> S-Adenosyl-L-methionine + Tetrahydropteroyltri L glutamate  (cytosol)
   Genes: ECP03052604_RS20605

2. S-adenosylhomocysteine nucleosidase reversible, EC 3.2.2.9
   S-Adenosyl-L-homocysteine + H2O <=> Adenine + S-Ribosyl-L-homocysteine  (cytosol)
   Genes: ECP03052604_RS00745 and ECP03052604_RS00745

3. S-ribosylhomocysteine cleavage enzyme, EC 4.4.1.21
   S-Ribosyl-L-homocysteine => 4,5-dihydroxy-2,3-pentanedione + L-homocysteine  (cytosol)
   Genes: ECP03052604_RS14010

4. Cystathionine Beta-Synthase, EC 4.2.1.22
   L-homocysteine + L-serine => L-cystathionine + H2O  (cytosol)
   Genes: 1116193.3.2487_5.peg or 1116193.3.2495_7.peg

5. cystathionine b-lyase, EC 4.4.1.8
   L-cystathionine + H2O => L-homocysteine + Ammonium + Pyruvate  (cytosol)
   Genes: ECP03052604_RS15965

6. Methionine Synthase, EC 2.1.1.13
   5-Methyltetrahydrofolate + L-homocysteine => H+ + L-methionine + 5,6,7,8-Tetrahydrofolate  (cytosol)
   Genes: 1116193.3.4266.peg

7. Methionine Adenosyltransferase, EC 2.5.1.6
   ATP + H2O + L-methionine => S-Adenosyl-L-methionine + phosphate + Diphosphate  (cytosol)
   Genes: ECP03052604_RS15555

8. L-methionine-S-oxide reductase, reversible, EC 1.8.4.13, 1.8.4.14
   L-Methionine Sulfoxide + Reduced thioredoxin <=> H2O + L-methionine + Oxidized thioredoxin  (cytosol)
   Genes: ECP03052604_RS22780

9. cysteine synthase (Thiosulfate), EC 2.5.1.47
   O-Acetyl-L-serine + Reduced thioredoxin + thiosulfate(2-) <=> Acetate + L-cysteine + H+ + Sulfite + Oxidized thioredoxin  (cytosol)
   Genes: ECP03052604_RS12740

10. Cysteine Desulfhydrase, EC 4.4.1.1
   L-cysteine + H2O => Hydrogen sulfide + Ammonium + Pyruvate  (cytosol)
   Genes: ECP03052604_RS15965

11. cysteine synthase, EC 2.5.1.47
   O-Acetyl-L-serine + Hydrogen sulfide => Acetate + L-cysteine + H+  (cytosol)
   Genes: 1116193.3.2487_5.peg or 1116193.3.2495_7.peg

12. O-Acetyl-L-homoserine succinate-lyase (adding cysteine), EC 2.5.1.48
   O-Acetyl-L-homoserine + L-cysteine => Acetate + L-cystathionine + H+  (cytosol)
   Genes: 1116193.3.4189.peg

13. O-succinylhomoserine lyase reversible, EC 4.2.99.9
   L-cysteine + O-Succinyl-L-homoserine <=> L-cystathionine + H+ + Succinate  (cytosol)
   Genes: ECP03052604_RS21170

14. O-succinylhomoserine lyase (elimination), reversible, EC 4.2.99.9
   H2O + O-Succinyl-L-homoserine <=> 2-Oxobutanoate + H+ + Ammonium + Succinate  (cytosol)
   Genes: ECP03052604_RS21170

15. 5 methyltetrahydropteroyltriglutamate homocysteine S methyltransferase, EC 2.1.1.14
   5 Methyltetrahydropteroyltri L glutamate + L-homocysteine => L-methionine + Tetrahydropteroyltri L glutamate  (cytosol)
   Genes: 1116193.3.4073_18.peg

16. homoserine O-succinyltransferase, EC 2.3.1.46
   L-homoserine + Succinyl-CoA => CoA + O-Succinyl-L-homoserine  (cytosol)
   Genes: 1116193.3.4259.peg

17. RE3009C
   Phosphoadenosine phosphosulfate + Reduced thioredoxin => 2 H+ + adenosine 3,5-bismonophosphate(4-) + Sulfite + Oxidized thioredoxin  (cytosol)
   Genes: ECP03052604_RS14405 and unknown gene

18. Serine acetyltransferase (EC 2.3.1.30)
   Acetyl-CoA + L-serine => O-Acetyl-L-serine + CoA  (cytosol)
   Genes: 1116193.3.325_4.peg or 1116193.3.3865_1.peg

19. 2-keto-4-methylthiobutyrate transamination, EC 2.6.1.5, 2.6.1.57
   2-keto-4-methylthiobutyrate + L-glutamate => 2-Oxoglutarate + L-methionine  (cytosol)
   Genes: ECP03052604_RS02895

20. L-Serine Ammonia-Lyase Ec:4.3.1.17
   L-serine => Ammonium + Pyruvate  (cytosol)
   Genes: (ECP03052604_RS09410 or ECP03052604_RS14580 or ECP03052604_RS16525) and (ECP03052604_RS16525 or ECP03052604_RS14580 or ECP03052604_RS09410)

Subsystem: Methionine and cysteine metabolism